Phenylalanine, tyrosine and tryptophan biosynthesis in Cutibacterium acnes KPA171202
Subsystem of KBase model GCF_000008345.1, a genome-scale metabolic model of Cutibacterium acnes KPA171202. It holds 18 reactions and 12 genes.
The model file names no subsystems; reactions are grouped by the subsystem or pathway that their identifiers have in BiGG, VMH, KEGG or MetaCyc, so a group may be only a fragment of its pathway.

1. L-arogenate:NADP+ oxidoreductase, EC 1.3.1.78, 1.3.1.79
   NADP + Pretyrosine -> NADPH + CO2 + L-Tyrosine  (cytosol)
   Genes: PPA_RS06090

2. ATP:shikimate 3-phosphotransferase, EC 2.7.1.71
   ATP + Shikimate <-> ADP + H+ + 3-phosphoshikimate  (cytosol)
   Genes: PPA_RS05960

3. Phosphoenolpyruvate:3-phosphoshikimate 5-O-(1-carboxyvinyl)-transferase, EC 2.5.1.19
   Phosphoenolpyruvate + 3-phosphoshikimate <-> Phosphate + 5-O--1-Carboxyvinyl-3-phosphoshikimate  (cytosol)
   Genes: PPA_RS06400

4. 5-O-(1-Carboxyvinyl)-3-phosphoshikimate phosphate-lyase (chorismate-forming), EC 4.2.3.5
   5-O--1-Carboxyvinyl-3-phosphoshikimate -> Phosphate + Chorismate  (cytosol)
   Genes: PPA_RS05955

5. Chorismate pyruvatemutase, EC 5.4.99.5
   Chorismate -> Prephenate  (cytosol)

6. L-arogenate:2-oxoglutarate aminotransferase, EC 2.6.1.57, 2.6.1.78
   Oxaloacetate + Pretyrosine <-> L-Aspartate + Prephenate  (cytosol)
   Genes: PPA_RS11985

7. prephenate hydro-lyase (decarboxylating; phenylpyruvate-forming), EC 4.2.1.51, 4.2.1.91
   H+ + Prephenate -> H2O + CO2 + Phenylpyruvate  (cytosol)

8. chorismate pyruvate-lyase (amino-accepting; anthranilate-forming), EC 4.1.3.27
   NH3 + Chorismate -> H2O + Pyruvate + H+ + Anthranilate  (cytosol)

9. N-(5-Phospho-D-ribosyl)anthranilate:pyrophosphate phosphoribosyl-transferase, EC 2.4.2.18
   Anthranilate + PRPP -> PPi + H+ + N-5-phosphoribosyl-anthranilate  (cytosol)

10. N-(5-Phospho-beta-D-ribosyl)anthranilate ketol-isomerase, EC 5.3.1.24
   N-5-phosphoribosyl-anthranilate -> 1-(2-carboxyphenylamino)-1-deoxyribulose 5-phosphate  (cytosol)

11. 1-(2-Carboxyphenylamino)-1-deoxy-D-ribulose-5-phosphate carboxy-lyase(cyclizing), EC 4.1.1.48
   H+ + 1-(2-carboxyphenylamino)-1-deoxyribulose 5-phosphate -> H2O + CO2 + Indoleglycerol phosphate  (cytosol)
   Genes: PPA_RS05700

12. (1S,2R)-1-C-(indol-3-yl)glycerol 3-phosphate D-glyceraldehyde-3-phosphate-lyase, EC 4.1.2.8, 4.2.1.20
   Indoleglycerol phosphate <-> Glyceraldehyde3-phosphate + indol  (cytosol)
   Genes: PPA_RS05710 and PPA_RS05705

13. L-serine hydro-lyase (adding indole; L-tryptophan-forming), EC 4.2.1.122, 4.2.1.20
   L-Serine + indol -> H2O + L-Tryptophan  (cytosol)
   Genes: PPA_RS05710 and PPA_RS05705

14. Shikimate:NADP+ 3-oxidoreductase, EC 1.1.1.25, 1.1.1.282
   NADP + Shikimate <-> NADPH + H+ + 3-Dehydroshikimate  (cytosol)
   Genes: PPA_RS05950

15. Phosphoenolpyruvate:D-erythrose-4-phosphate C-(1-carboxyvinyl)transferase (phosphate hydrolysing, 2-carboxy-2-oxoethyl-forming), EC 2.5.1.54, 4.1.2.15
   H2O + Phosphoenolpyruvate + D-Erythrose4-phosphate -> Phosphate + DAHP  (cytosol)
   Genes: PPA_RS03720

16. 2-Dehydro-3-deoxy-D-arabino-heptonate 7-phosphate phosphate-lyase (cyclyzing), EC 4.2.3.4
   DAHP -> Phosphate + 5-Dehydroquinate  (cytosol)
   Genes: PPA_RS05965

17. 3-Dehydroquinate hydro-lyase, EC 4.2.1.10
   5-Dehydroquinate -> H2O + 3-Dehydroshikimate  (cytosol)
   Genes: PPA_RS08525

18. L-arogenate:NAD+ oxidoreductase, EC 1.3.1.43, 1.3.1.79
   NAD + Pretyrosine -> NADH + CO2 + L-Tyrosine  (cytosol)
   Genes: PPA_RS06090

Genes: PPA_RS05710, PPA_RS05705, PPA_RS06090, PPA_RS05960, PPA_RS05965, PPA_RS05950, PPA_RS05955, PPA_RS11985, PPA_RS06400, PPA_RS08525, PPA_RS03720, PPA_RS05700